SRR9205979.asm1 (Gibbons-Lab/2021_microbiome_course_data): Methionine Metabolism
Organism: an organism or community that the file does not name
23 reactions and 12 genes.
The model file names no subsystems; reactions are grouped by the subsystem or pathway that their identifiers have in BiGG, VMH, KEGG or MetaCyc, so a group may be only a fragment of its pathway.

reaction | equation | compartment | EC | gene rule | PMID
Homoserine O trans acetylase | Acetyl-CoA + L-Homoserine -> O Acetyl L homoserine + Coenzyme A | cytosol | 2.3.1.31 | k141_55_126 or k141_55_127 | -
O acetylhomoserine  thiol  lyase | O Acetyl L homoserine + Methanethiol -> Acetate + H+ + L-Methionine | cytosol | 2.5.1.49 | k141_55_127 or (k141_0_103 and k141_55_127) | -
HCYSS2 | Acetate + H+ + L-Homocysteine + Sulfite + Oxidized thioredoxin -> O Acetyl L homoserine + Reduced thioredoxin + Thiosulfate | cytosol | - | k141_55_127 | -
O acetylhomoserine  thiol  lyase | O Acetyl L homoserine + Hydrogen sulfide -> Acetate + H+ + L-Homocysteine | cytosol | 2.5.1.49 | k141_55_127 | -
Metb1 (rev) | O Acetyl L homoserine + L-Cysteine <-> Acetate + L-Cystathionine + H+ | cytosol | 2.5.1.48 | k141_55_127 | -
Cystathionine g lyase | L-Cystathionine + H2O -> 2-Oxobutanoate + L-Cysteine + Ammonium | cytosol | 4.4.1.1 | k141_55_127 | -
O-succinylhomoserine lyase (L-cysteine) | L-Cysteine + O-Succinyl-L-homoserine -> L-Cystathionine + H+ + Succinate | cytosol | 2.5.1.48 | k141_55_127 | -
Cystathionine b-lyase | L-Cystathionine + H2O -> L-Homocysteine + Ammonium + Pyruvate | cytosol | 4.4.1.8 | k141_44_24 or k141_55_127 | -
Adenosylhomocysteinase | S-Adenosyl-L-homocysteine + H2O <-> Adenosine + L-Homocysteine | cytosol | 3.3.1.1 | k141_54_53 | -
Cystathionine beta synthase | L-Homocysteine + L-Serine -> L-Cystathionine + H2O | cytosol | 4.2.1.22 | k141_0_103 | -
Homocysteine S-methyltransferase | S-Adenosyl-L-methionine + L-Homocysteine -> S-Adenosyl-L-homocysteine + H+ + L-Methionine | cytosol | 2.1.1.10 | k141_21_77 or k141_43_183 | -
Cytosine 5 methyltransferase | S-Adenosyl-L-methionine + Cytosine <-> 5-Methylcytosine + S-Adenosyl-L-homocysteine + H+ | cytosol | 2.1.1.37 | k141_55_157 | -
Methionine adenosyltransferase | ATP + H2O + L-Methionine -> S-Adenosyl-L-methionine + Phosphate + Diphosphate | cytosol | 2.5.1.6 | k141_21_3 | -
Methionine g lyase | H2O + L-Methionine -> 2-Oxobutanoate + Methanethiol + Ammonium | cytosol | 4.4.1.11 | k141_55_127 | -
Methionine oxidation (spontaneous) | Hydrogen peroxide + L-Methionine -> H2O + L-Methionine Sulfoxide | cytosol | - | none (spontaneous) | -
L-methionine-S-oxide reductase | L-Methionine Sulfoxide + Reduced thioredoxin -> H2O + L-Methionine + Oxidized thioredoxin | cytosol | 1.8.4.13, 1.8.4.14 | k141_44_17 or k141_55_217 or (k141_44_17 and k141_55_217) | -
Methionine oxidation 2 (spontaneous) | Hydrogen peroxide + L-Methionine -> H2O + L-methionine-R-sulfoxide | cytosol | - | none (spontaneous) | -
L-methionine-R-sulfoxide reductase | L-methionine-R-sulfoxide + Reduced thioredoxin -> H2O + L-Methionine + Oxidized thioredoxin | cytosol | 1.8.4.14 | k141_44_17 or k141_55_217 or (k141_44_17 and k141_55_217) | -
MS_1 | L-Homocysteine + 5 Methyltetrahydropteroyltri L glutamate C25H36N8O12 <-> Tetrahydropteroyltri L glutamate C24H34N8O12 + L-Methionine | cytosol | - | k141_44_58 | -
Methionine synthase | 5-Methyltetrahydrofolate + L-Homocysteine -> H+ + L-Methionine + 5,6,7,8-Tetrahydrofolate | cytosol | 2.1.1.13 | k141_21_77 | -
O succinylhomoserine lyase  H2S | Hydrogen sulfide + O-Succinyl-L-homoserine <-> L-Homocysteine + Succinate + H+ | cytosol | 2.5.1.-, 2.5.1.48 | k141_55_127 | -
O-succinylhomoserine lyase (H2S) | Hydrogen sulfide + O-Succinyl-L-homoserine <-> H+ + L-Homocysteine + Succinate | cytosol | 2.5.1.-, 2.5.1.48 | k141_55_127 | -
O succinylhomoserine lyase  elimination   reversible | H2O + O-Succinyl-L-homoserine -> 2-Oxobutanoate + H+ + Ammonium + Succinate | cytosol | 2.5.1.48, 4.2.99.9 | k141_55_127 | -